Cardiolipin Biosynthesis CL(16:1(9Z)/18:1(11Z)/20:0/20:3(5Z,8Z,11Z)) (SMP0084188, PW085206)

Organism: Caenorhabditis elegans
Category: Metabolite Pathway / Metabolic

Summary
Cardiolipin (CL) is an important component of the inner mitochondrial membrane where it constitutes about 20% of the total lipid composition. It is essential for the optimal function of numerous enzymes that are involved in mitochondrial energy metabolism (Wikipedia). Cardiolipin biosynthesis occurs mainly in the mitochondria, but there also exists an alternative synthesis route for CDP-diacylglycerol that takes place in the endoplasmic reticulum. This second route may supplement this pathway. All membrane-localized enzymes are coloured dark green in the image. First, dihydroxyacetone phosphate (or glycerone phosphate) from glycolysis is used by the cytosolic enzyme glycerol-3-phosphate dehydrogenase [NAD(+)] to synthesize sn-glycerol 3-phosphate. Second, the mitochondrial outer membrane enzyme glycerol-3-phosphate acyltransferase esterifies an acyl-group to the sn-1 position of sn-glycerol 3-phosphate to form 1-acyl-sn-glycerol 3-phosphate (lysophosphatidic acid or LPA). Third, the enzyme 1-acyl-sn-glycerol-3-phosphate acyltransferase converts LPA into phosphatidic acid (PA or 1,2-diacyl-sn-glycerol 3-phosphate) by esterifying an acyl-group to the sn-2 position of the glycerol backbone. PA is then transferred to the inner mitochondrial membrane to continue cardiolipin synthesis. Fourth, magnesium-dependent phosphatidate cytidylyltransferase catalyzes the conversion of PA into CDP-diacylglycerol. Fifth, CDP-diacylglycerol--glycerol-3-phosphate 3-phosphatidyltransferase synthesizes phosphatidylglycerophosphate (PGP). Sixth, phosphatidylglycerophosphatase and protein-tyrosine phosphatase dephosphorylates PGP to form phosphatidylglycerol (PG). Last, cardiolipin synthase catalyzes the synthesis of cardiolipin by transferring a phosphatidyl group from a second CDP-diacylglycerol to PG.

Proteins
Probable glycerol-3-phosphate dehydrogenase 2 (gpdh-2, P34517); Probable cardiolipin synthase (CMP-forming) (crls-1, O01916); Uncharacterized protein (F13D11.3, Q19388); CDP-diacylglycerol--glycerol-3-phosphate 3-phosphatidyltransferase (pgs-1, Q9BL79); Phosphatidate cytidylyltransferase (cdgs-1, P53439); Putative 1-acyl-sn-glycerol-3-phosphate acyltransferase acl-1 (acl-1, Q93841); Probable glycerol-3-phosphate acyltransferase, mitochondrial (acl-6, Q22949)

Metabolites
CDP-DG(16:1(9Z)/18:1(11Z)); CDP-DG(20:0/20:3(5Z,8Z,11Z)); CL(16:1(9Z)/18:1(11Z)/20:0/20:3(5Z,8Z,11Z)); Coenzyme A; Cytidine monophosphate; Cytidine triphosphate; Dihydroxyacetone phosphate; Glycerol 3-phosphate; Hydrogen Ion; LPA(16:1(9Z)/0:0); NAD; NADH; PA(16:1(9Z)/18:1(11Z)); PG(16:1(9Z)/18:1(11Z)); PGP(16:1(9Z)/18:1(11Z)); Palmitoleyl-CoA; Phosphate; Pyrophosphate; Water; cis-Vaccenoyl-CoA

Steps
1. NADH + Dihydroxyacetone phosphate + Hydrogen Ion => NAD + Glycerol 3-phosphate; catalyst: Glycerol-3-phosphate dehydrogenase [NAD(+)], cytoplasmic (gpdh-2)
2. Palmitoleyl-CoA + Glycerol 3-phosphate => Coenzyme A + LPA(16:1(9Z)/0:0); catalyst: Probable glycerol-3-phosphate acyltransferase, mitochondrial (acl-6)
3. LPA(16:1(9Z)/0:0) + cis-Vaccenoyl-CoA => Coenzyme A + PA(16:1(9Z)/18:1(11Z)); catalyst: Putative 1-acyl-sn-glycerol-3-phosphate acyltransferase acl-1 (acl-1)
4. Transport: PA(16:1(9Z)/18:1(11Z)) [Mitochondrial Outer Membrane] => PA(16:1(9Z)/18:1(11Z)) [Mitochondrial Inner Membrane]
5. PA(16:1(9Z)/18:1(11Z)) + Cytidine triphosphate => CDP-DG(16:1(9Z)/18:1(11Z)) + Pyrophosphate; catalyst: Phosphatidate cytidylyltransferase (cdgs-1); EC 2.7.7.41
6. CDP-DG(16:1(9Z)/18:1(11Z)) + Glycerol 3-phosphate => Cytidine monophosphate + PGP(16:1(9Z)/18:1(11Z)); catalyst: CDP-diacylglycerol--glycerol-3-phosphate 3-phosphatidyltransferase (pgs-1); EC 2.7.8.5
7. Water + PGP(16:1(9Z)/18:1(11Z)) => PG(16:1(9Z)/18:1(11Z)) + Phosphate; catalyst: Uncharacterized protein (F13D11.3)
8. PG(16:1(9Z)/18:1(11Z)) + CDP-DG(20:0/20:3(5Z,8Z,11Z)) => Cytidine monophosphate + CL(16:1(9Z)/18:1(11Z)/20:0/20:3(5Z,8Z,11Z)); catalyst: Probable cardiolipin synthase (CMP-forming) (crls-1)

Linked pathways
Glycolysis via Dihydroxyacetone phosphate

References
PMID 22409430, PMID 28978773, PMID 26121959, PMID 7906398, PMID 9851916, PMID 24449268